2-Oxocarboxylic acid metabolism - Acidothermus cellulolyticus
KEGG pathway ace01210
Organism: Acidothermus cellulolyticus (Prokaryotes > Bacteria > Actinomycetota > Acidothermus)
Projected from a reference pathway through KEGG orthologs, so not all of it need apply to this organism.
Class: Pathway map

Valine/isoleucine biosynthesis, pyruvate => valine / 2-oxobutanoate => isoleucine (module M00019, complete in this genome):
Step 1: Pyruvate => (S)-2-Acetolactate. (S)-2-Acetolactate + CO2 <=> 2 Pyruvate (R00226, EC 2.2.1.6). Catalysed by acetolactate synthase I/II/III large subunit: Acel_0706; acetolactate synthase I/III small subunit: Acel_0707.
Step 2: (S)-2-Acetolactate <=> 3-Hydroxy-3-methyl-2-oxobutanoic acid (R05071, EC 1.1.1.86). Catalysed by ketol-acid reductoisomerase: Acel_0708.
Step 3: 3-Hydroxy-3-methyl-2-oxobutanoic acid => (R)-2,3-Dihydroxy-3-methylbutanoate. (R)-2,3-Dihydroxy-3-methylbutanoate + NADP+ <=> 3-Hydroxy-3-methyl-2-oxobutanoic acid + NADPH + H+ (R04440, EC 1.1.1.86). Catalysed by ketol-acid reductoisomerase: Acel_0708.
* Alternative to steps 2-3: (S)-2-Acetolactate => (R)-2,3-Dihydroxy-3-methylbutanoate. (R)-2,3-Dihydroxy-3-methylbutanoate + NADP+ <=> (S)-2-Acetolactate + NADPH + H+ (R04439, EC 1.1.1.86). Catalysed by ketol-acid reductoisomerase: Acel_0708.
Step 4: (R)-2,3-Dihydroxy-3-methylbutanoate => 3-Methyl-2-oxobutanoic acid. (R)-2,3-Dihydroxy-3-methylbutanoate <=> 3-Methyl-2-oxobutanoic acid + H2O (R04441, EC 4.2.1.9). Catalysed by dihydroxy-acid dehydratase: Acel_0705.
Step 5: 3-Methyl-2-oxobutanoic acid <=> L-Valine. L-Valine + 2-Oxoglutarate <=> 3-Methyl-2-oxobutanoic acid + L-Glutamate (R01214, EC 2.6.1.42). Catalysed by branched-chain amino acid aminotransferase: Acel_0711.
Step 6: New starting compound: 2-Oxobutanoate => (S)-2-Aceto-2-hydroxybutanoate. Pyruvate + 2-Oxobutanoate <=> (S)-2-Aceto-2-hydroxybutanoate + CO2 (R08648, EC 2.2.1.6). Catalysed by acetolactate synthase I/II/III large subunit: Acel_0706; acetolactate synthase I/III small subunit: Acel_0707.
Step 7: (S)-2-Aceto-2-hydroxybutanoate <=> (R)-3-Hydroxy-3-methyl-2-oxopentanoate (R05069, EC 1.1.1.86). Catalysed by ketol-acid reductoisomerase: Acel_0708.
Step 8: (R)-3-Hydroxy-3-methyl-2-oxopentanoate => (R)-2,3-Dihydroxy-3-methylpentanoate. (R)-2,3-Dihydroxy-3-methylpentanoate + NADP+ <=> (R)-3-Hydroxy-3-methyl-2-oxopentanoate + NADPH + H+ (R05068, EC 1.1.1.86). Catalysed by ketol-acid reductoisomerase: Acel_0708.
Step 9: (R)-2,3-Dihydroxy-3-methylpentanoate => (S)-3-Methyl-2-oxopentanoic acid. (R)-2,3-Dihydroxy-3-methylpentanoate <=> (S)-3-Methyl-2-oxopentanoic acid + H2O (R05070, EC 4.2.1.9). Catalysed by dihydroxy-acid dehydratase: Acel_0705.
Step 10: (S)-3-Methyl-2-oxopentanoic acid <=> L-Isoleucine. L-Isoleucine + 2-Oxoglutarate <=> (S)-3-Methyl-2-oxopentanoic acid + L-Glutamate (R02199, EC 2.6.1.42). Catalysed by branched-chain amino acid aminotransferase: Acel_0711.

Citrate cycle, first carbon oxidation, oxaloacetate => 2-oxoglutarate (module M00010, complete in this genome):
Step 1: Oxaloacetate + Acetyl-CoA => Citrate. Citrate + CoA <=> Acetyl-CoA + H2O + Oxaloacetate (R00351, EC 2.3.3.1). Catalysed by citrate synthase: Acel_0115, Acel_1658.
Step 2: Citrate => Isocitrate. Citrate <=> cis-Aconitate + H2O (R01325, EC 4.2.1.3). Catalysed by aconitate hydratase A / 2-methylisocitrate dehydratase: Acel_1394. Then: Isocitrate <=> cis-Aconitate + H2O (R01900, EC 4.2.1.3). Catalysed by aconitate hydratase A / 2-methylisocitrate dehydratase: Acel_1394. Alternatively: Citrate <=> Isocitrate (R01324, EC 4.2.1.3). Catalysed by aconitate hydratase A / 2-methylisocitrate dehydratase: Acel_1394.
Step 3: Isocitrate => 2-Oxoglutarate. Isocitrate + NADP+ <=> Oxalosuccinate + NADPH + H+ (R01899, EC 1.1.1.42). Catalysed by isocitrate dehydrogenase: Acel_0388. Then: Oxalosuccinate <=> 2-Oxoglutarate + CO2 (R00268, EC 1.1.1.42). Catalysed by isocitrate dehydrogenase: Acel_0388. Alternatively: Isocitrate + NADP+ <=> 2-Oxoglutarate + CO2 + NADPH + H+ (R00267, EC 1.1.1.42). Catalysed by isocitrate dehydrogenase: Acel_0388.

Ornithine biosynthesis, glutamate => ornithine (module M00028, complete in this genome):
Step 1: L-Glutamate => N-Acetyl-L-glutamate. Acetyl-CoA + L-Glutamate <=> CoA + N-Acetyl-L-glutamate (R00259, EC 2.3.1.1). Catalysed by amino-acid N-acetyltransferase: Acel_0217; glutamate N-acetyltransferase / amino-acid N-acetyltransferase: Acel_1262; N-acetylglutamate synthase: Acel_1857.
Step 2: N-Acetyl-L-glutamate => N-Acetyl-L-glutamate 5-phosphate. ATP + N-Acetyl-L-glutamate <=> ADP + N-Acetyl-L-glutamate 5-phosphate (R02649, EC 2.7.2.8). Catalysed by acetylglutamate kinase: Acel_1261.
Step 3: N-Acetyl-L-glutamate 5-phosphate => N-Acetyl-L-glutamate 5-semialdehyde. N-Acetyl-L-glutamate 5-semialdehyde + Orthophosphate + NADP+ <=> N-Acetyl-L-glutamate 5-phosphate + NADPH + H+ (R03443, EC 1.2.1.38). Catalysed by N-acetyl-gamma-glutamyl-phosphate reductase: Acel_1263.
Step 4: N-Acetyl-L-glutamate 5-semialdehyde => N-Acetylornithine. N-Acetylornithine + 2-Oxoglutarate <=> N-Acetyl-L-glutamate 5-semialdehyde + L-Glutamate (R02283, EC 2.6.1.11). Catalysed by acetylornithine/N-succinyldiaminopimelate aminotransferase: Acel_1260.
Step 5: N-Acetylornithine => L-Ornithine. N-Acetylornithine + L-Glutamate <=> L-Ornithine + N-Acetyl-L-glutamate (R02282, EC 2.3.1.35). Catalysed by glutamate N-acetyltransferase / amino-acid N-acetyltransferase: Acel_1262.

Leucine biosynthesis, 2-oxoisovalerate => 2-oxoisocaproate (module M00432, complete in this genome):
Step 1: 3-Methyl-2-oxobutanoic acid + Acetyl-CoA => alpha-Isopropylmalate. alpha-Isopropylmalate + CoA <=> Acetyl-CoA + 3-Methyl-2-oxobutanoic acid + H2O (R01213, EC 2.3.3.13). Catalysed by 2-isopropylmalate synthase: Acel_0712, Acel_0794.
Step 2: alpha-Isopropylmalate => (2R,3S)-3-Isopropylmalate. alpha-Isopropylmalate <=> 2-Isopropylmaleate + H2O (R03968, EC 4.2.1.33). Catalysed by 3-isopropylmalate/(R)-2-methylmalate dehydratase large subunit: Acel_1591; 3-isopropylmalate/(R)-2-methylmalate dehydratase small subunit: Acel_1590. Then: (2R,3S)-3-Isopropylmalate <=> 2-Isopropylmaleate + H2O (R04001, EC 4.2.1.33). Catalysed by 3-isopropylmalate/(R)-2-methylmalate dehydratase large subunit: Acel_1591; 3-isopropylmalate/(R)-2-methylmalate dehydratase small subunit: Acel_1590.
Step 3: (2R,3S)-3-Isopropylmalate => 4-Methyl-2-oxopentanoate. (2R,3S)-3-Isopropylmalate + NAD+ <=> (2S)-2-Isopropyl-3-oxosuccinate + NADH + H+ (R04426, EC 1.1.1.85). Catalysed by 3-isopropylmalate dehydrogenase: Acel_0710. Then: 4-Methyl-2-oxopentanoate + CO2 <=> (2S)-2-Isopropyl-3-oxosuccinate (R01652). Non-enzymatic.

Isoleucine biosynthesis, pyruvate => 2-oxobutanoate (module M00535, partly present):
Step 1: Pyruvate => (R)-2-Methylmalate. Reaction R07399. No gene is listed for this step.
Step 2: (R)-2-Methylmalate => 2-Methylmaleate. (R)-2-Methylmalate <=> 2-Methylmaleate + H2O (R03896, EC 4.2.1.35). Catalysed by 3-isopropylmalate/(R)-2-methylmalate dehydratase large subunit: Acel_1591; 3-isopropylmalate/(R)-2-methylmalate dehydratase small subunit: Acel_1590.
Step 3: 2-Methylmaleate => D-erythro-3-Methylmalate. 2-Methylmaleate + H2O <=> D-erythro-3-Methylmalate (R03898, EC 4.2.1.35). Catalysed by 3-isopropylmalate/(R)-2-methylmalate dehydratase large subunit: Acel_1591; 3-isopropylmalate/(R)-2-methylmalate dehydratase small subunit: Acel_1590.
Step 4: D-erythro-3-Methylmalate => 2-Oxobutanoate. 2-Oxobutanoate + CO2 + NADH + H+ <=> D-erythro-3-Methylmalate + NAD+ (R00994, EC 1.1.1.85). Catalysed by 3-isopropylmalate dehydrogenase: Acel_0710.

Further reactions:
* L-Aspartate => 4-Phospho-L-aspartate. ATP + L-Aspartate <=> ADP + 4-Phospho-L-aspartate (R00480, EC 2.7.2.4). Catalysed by aspartate kinase: Acel_2012.
* 4-Phospho-L-aspartate => L-Aspartate 4-semialdehyde. L-Aspartate 4-semialdehyde + Orthophosphate + NADP+ <=> 4-Phospho-L-aspartate + NADPH + H+ (R02291, EC 1.2.1.11). Catalysed by aspartate-semialdehyde dehydrogenase: Acel_2011.
* Links 2-Oxoglutarate + L-Phenylalanine and L-Glutamate + Phenylpyruvate. L-Phenylalanine + 2-Oxoglutarate <=> Phenylpyruvate + L-Glutamate (R00694, EC 2.6.1.1). Catalysed by aspartate aminotransferase: Acel_0292.
* Links 2-Oxoglutarate + L-Tyrosine and L-Glutamate + 3-(4-Hydroxyphenyl)pyruvate. L-Tyrosine + 2-Oxoglutarate <=> 3-(4-Hydroxyphenyl)pyruvate + L-Glutamate (R00734, EC 2.6.1.1). Catalysed by aspartate aminotransferase: Acel_0292.
* 2-Oxoglutarate => Succinyl-CoA. 2 Reduced ferredoxin + Succinyl-CoA + CO2 + 2 H+ <=> 2 Oxidized ferredoxin + 2-Oxoglutarate + CoA (R01197, EC 1.2.7.11, 1.2.7.3). Catalysed by 2-oxoglutarate/2-oxoacid ferredoxin oxidoreductase subunit alpha: Acel_0284; 2-oxoglutarate/2-oxoacid ferredoxin oxidoreductase subunit beta: Acel_0283.
* 2-Oxoglutarate => Succinyl-CoA. 2-Oxoglutarate + CoA + NAD+ <=> Succinyl-CoA + CO2 + NADH + H+ (R08549, EC 1.2.1.105). Catalysed by dihydrolipoyl dehydrogenase: Acel_0936; multifunctional 2-oxoglutarate metabolism enzyme: Acel_0586.
* 2-Oxoadipate => Glutaryl-CoA. 2-Oxoadipate + CoA + NAD+ <=> Glutaryl-CoA + CO2 + NADH + H+ (R01933, EC 1.2.1.-). Catalysed by dihydrolipoyl dehydrogenase: Acel_0936.
* 2-Oxoadipate <=> L-2-Aminoadipate. L-2-Aminoadipate + 2-Oxoglutarate <=> 2-Oxoadipate + L-Glutamate (R01939, EC 2.6.1.39). Catalysed by 2-aminoadipate transaminase: Acel_2152.
* Pyruvate => Acetyl-CoA. Pyruvate + CoA + NAD+ <=> Acetyl-CoA + CO2 + NADH + H+ (R00209, EC 1.2.1.104). Catalysed by pyruvate dehydrogenase E1 component subunit alpha: Acel_0590; pyruvate dehydrogenase E1 component subunit beta: Acel_0589; dihydrolipoyl dehydrogenase: Acel_0936; pyruvate dehydrogenase E2 component (dihydrolipoyllysine-residue acetyltransferase): Acel_0588, Acel_0935.
* Pyruvate => Acetyl-CoA. 2 Reduced ferredoxin + Acetyl-CoA + CO2 + 2 H+ <=> 2 Oxidized ferredoxin + Pyruvate + CoA (R01196, EC 1.2.7.1, 1.2.7.11). Catalysed by pyruvate ferredoxin oxidoreductase alpha subunit: Acel_0701; pyruvate ferredoxin oxidoreductase beta subunit: Acel_0702; pyruvate ferredoxin oxidoreductase gamma subunit: Acel_0700; 2-oxoglutarate/2-oxoacid ferredoxin oxidoreductase subunit alpha: Acel_0284; 2-oxoglutarate/2-oxoacid ferredoxin oxidoreductase subunit beta: Acel_0283.
* 3-Methyl-2-oxobutanoic acid => 2-Methylpropanoyl-CoA. 3-Methyl-2-oxobutanoic acid + CoA + NAD+ <=> 2-Methylpropanoyl-CoA + CO2 + NADH + H+ (R01210, EC 1.2.1.25). Catalysed by 2-oxoisovalerate dehydrogenase E1 component subunit alpha: Acel_0033; 2-oxoisovalerate dehydrogenase E1 component subunit beta: Acel_0032; dihydrolipoyl dehydrogenase: Acel_0936; 2-oxoisovalerate dehydrogenase E2 component (dihydrolipoyl transacylase): Acel_0031.
* 2-Oxobutanoate => Propanoyl-CoA. 2 Oxidized ferredoxin + 2-Oxobutanoate + CoA <=> 2 Reduced ferredoxin + Propanoyl-CoA + CO2 + 2 H+ (R01199, EC 1.2.7.1). Catalysed by pyruvate ferredoxin oxidoreductase alpha subunit: Acel_0701; pyruvate ferredoxin oxidoreductase beta subunit: Acel_0702; pyruvate ferredoxin oxidoreductase gamma subunit: Acel_0700.
* 2-Oxobutanoate <=> (S)-2-Aminobutanoate. (S)-2-Aminobutanoate + 2-Oxoglutarate <=> 2-Oxobutanoate + L-Glutamate (R10991, EC 2.6.1.42). Catalysed by branched-chain amino acid aminotransferase: Acel_0711.
* (S)-3-Methyl-2-oxopentanoic acid => (S)-2-Methylbutanoyl-CoA. (S)-3-Methyl-2-oxopentanoic acid + CoA + NAD+ <=> (S)-2-Methylbutanoyl-CoA + CO2 + NADH + H+ (R03171, EC 1.2.1.25). Catalysed by 2-oxoisovalerate dehydrogenase E1 component subunit alpha: Acel_0033; 2-oxoisovalerate dehydrogenase E1 component subunit beta: Acel_0032; dihydrolipoyl dehydrogenase: Acel_0936; 2-oxoisovalerate dehydrogenase E2 component (dihydrolipoyl transacylase): Acel_0031.
* Oxaloacetate <=> L-Aspartate. L-Aspartate + 2-Oxoglutarate <=> Oxaloacetate + L-Glutamate (R00355, EC 2.6.1.1). Catalysed by aspartate aminotransferase: Acel_0292.
* alpha-Isopropylmalate => (2R,3S)-3-Isopropylmalate. (2R,3S)-3-Isopropylmalate <=> alpha-Isopropylmalate (R10170, EC 4.2.1.33). Catalysed by 3-isopropylmalate/(R)-2-methylmalate dehydratase large subunit: Acel_1591; 3-isopropylmalate/(R)-2-methylmalate dehydratase small subunit: Acel_1590.
* (2R,3S)-3-Isopropylmalate => 4-Methyl-2-oxopentanoate. (2R,3S)-3-Isopropylmalate + NAD+ <=> 4-Methyl-2-oxopentanoate + CO2 + NADH + H+ (R10052, EC 1.1.1.85). Catalysed by 3-isopropylmalate dehydrogenase: Acel_0710.
* 4-Methyl-2-oxopentanoate <=> L-Leucine. L-Leucine + 2-Oxoglutarate <=> 4-Methyl-2-oxopentanoate + L-Glutamate (R01090, EC 2.6.1.42). Catalysed by branched-chain amino acid aminotransferase: Acel_0711.
* 4-Methyl-2-oxopentanoate => 3-Methylbutanoyl-CoA. 4-Methyl-2-oxopentanoate + CoA + NAD+ <=> 3-Methylbutanoyl-CoA + CO2 + NADH + H+ (R01651, EC 1.2.1.25). Catalysed by 2-oxoisovalerate dehydrogenase E1 component subunit alpha: Acel_0033; 2-oxoisovalerate dehydrogenase E1 component subunit beta: Acel_0032; dihydrolipoyl dehydrogenase: Acel_0936; 2-oxoisovalerate dehydrogenase E2 component (dihydrolipoyl transacylase): Acel_0031.
* L-Alanine <=> Pyruvate. L-Alanine + Glyoxylate <=> Pyruvate + Glycine (R00369, EC 2.6.1.-). Catalysed by 2-aminoadipate transaminase: Acel_2152.
* 2-(2'-Methylthio)ethylmalic acid <=> 3-(2'-Methylthio)ethylmalic acid (R08620, EC 4.2.1.170). Catalysed by 3-isopropylmalate/(R)-2-methylmalate dehydratase large subunit: Acel_1591.
* Links 2-Oxo-5-methylthiopentanoic acid and Homomethionine. 2-Oxo-5-methylthiopentanoic acid + L-Amino acid <=> Homomethionine + 2-Oxo acid (R08622, EC 2.6.1.-). Catalysed by branched-chain amino acid aminotransferase: Acel_0711.
* 2-(3'-Methylthio)propylmalic acid <=> 3-(3'-Methylthio)propylmalic acid (R08624, EC 4.2.1.170). Catalysed by 3-isopropylmalate/(R)-2-methylmalate dehydratase large subunit: Acel_1591.
* Links 2-Oxo-6-methylthiohexanoic acid and Dihomomethionine. 2-Oxo-6-methylthiohexanoic acid + L-Amino acid <=> Dihomomethionine + 2-Oxo acid (R08626, EC 2.6.1.-). Catalysed by branched-chain amino acid aminotransferase: Acel_0711.
* 2-(4'-Methylthio)butylmalic acid <=> 3-(4'-Methylthio)butylmalic acid (R08628, EC 4.2.1.170). Catalysed by 3-isopropylmalate/(R)-2-methylmalate dehydratase large subunit: Acel_1591.
* 2-(5'-Methylthio)pentylmalic acid <=> 3-(5'-Methylthio)pentylmalic acid (R08634, EC 4.2.1.170). Catalysed by 3-isopropylmalate/(R)-2-methylmalate dehydratase large subunit: Acel_1591.
* 2-(6'-Methylthio)hexylmalic acid <=> 3-(6'-Methylthio)hexylmalic acid (R08641, EC 4.2.1.170). Catalysed by 3-isopropylmalate/(R)-2-methylmalate dehydratase large subunit: Acel_1591.
* 2-(7'-Methylthio)heptylmalic acid <=> 3-(7'-Methylthio)heptylmalic acid (R08645, EC 4.2.1.170). Catalysed by 3-isopropylmalate/(R)-2-methylmalate dehydratase large subunit: Acel_1591.

Modules complete in this genome:
* Valine/isoleucine biosynthesis, pyruvate => valine / 2-oxobutanoate => isoleucine (M00019)
* Ornithine biosynthesis, glutamate => ornithine (M00028)
* Citrate cycle, first carbon oxidation, oxaloacetate => 2-oxoglutarate (M00010)
* Leucine biosynthesis, 2-oxoisovalerate => 2-oxoisocaproate (M00432)
* Pyruvate oxidation, pyruvate => acetyl-CoA (M00307)
